AGORA2 Salmonella enterica subsp enterica serovar Agona str 42 E 09: Ubiquinone and other terpenoid-quinone biosynthesis
Organism: Salmonella enterica subsp enterica serovar Agona str 42 E 09
24 reactions and 18 genes.

1. oxidoreductase (2OMMBOX), EC 1.14.13.-
   2-Octaprenyl-3-methyl-6-methoxy-1,4-benzoquinone + NADPH + O2 -> H2O + NADP+ + 2-Octaprenyl-3-methyl-5-hydroxy-6-methoxy-1,4-benzoquinone  (cytosol)
   Genes: 1265648.3.281_16.peg

2. 3-demethylubiquinone-9 3-o-methyltransferase (DMQMT2), EC 2.1.1.64
   S-Adenosyl-L-methionine + 2-Octaprenyl-3-methyl-5-hydroxy-6-methoxy-1,4-benzoquinone <-> S-Adenosyl-L-homocysteine + Ubiquinone-8  (cytosol)
   Genes: 1265648.3.2549_11.peg or 1265648.3.2549_11.peg or 1265648.3.521_11.peg or 1265648.3.521_11.peg

3. S-adenosylmethione:2-demthylmenaquinone methyltransferase (menaquinone 8) (AMMQT8r)
   2-Demethylmenaquinone 8 + S-Adenosyl-L-methionine <-> S-Adenosyl-L-homocysteine + H+ + Menaquinone 8  (cytosol)
   Genes: 1265648.3.3985.peg

4. S-adenosylmethione:2-demthylmenaquinole methyltransferase (menaquinone 8) (AMMQLT8), EC 2.1.1.163
   2-Demethylmenaquinol 8 + S-Adenosyl-L-methionine -> S-Adenosyl-L-homocysteine + H+ + Menaquinol 8  (cytosol)

5. Chorismate pyruvate lyase (CHRPL), EC 4.1.3.40
   chorismate -> 4-hydroxybenzoate + Pyruvate  (cytosol)
   Genes: 1265648.3.3623_1.peg

6. Hydroxybenzoate octaprenyltransferase (HBZOPT), EC 2.5.1.39
   4-hydroxybenzoate + all-trans-Octaprenyl diphosphate -> 3-Octaprenyl-4-hydroxybenzoate + Diphosphate  (cytosol)
   Genes: 1265648.3.3624_4.peg

7. Octaprenyl-hydroxybenzoate decarboxylase (OPHBDC), EC 4.1.1.-
   3-Octaprenyl-4-hydroxybenzoate + H+ -> 2-Octaprenylphenol + CO2  (cytosol)
   Genes: 1265648.3.3993_6.peg

8. R04987 (NOPHMO), EC 1.14.13.-
   2-Octaprenylphenol + H+ + NADPH + O2 -> 2-Octaprenyl-6-hydroxyphenol + H2O + NADP+  (cytosol)
   Genes: 1265648.3.62.peg

9. 2-octaprenyl-6-hydroxyphenol methylase (OHPHM), EC 2.1.1.222, 2.1.1.64
   2-Octaprenyl-6-hydroxyphenol + S-Adenosyl-L-methionine -> 2-Octaprenyl-6-methoxyphenol + S-Adenosyl-L-homocysteine + H+  (cytosol)
   Genes: 1265648.3.2549_11.peg or 1265648.3.2549_11.peg or 1265648.3.521_11.peg or 1265648.3.521_11.peg

10. 2-octaprenyl-6-methoxyphenol hydroxylase (2OMPHH), EC 1.14.13.-
   2-Octaprenyl-6-methoxyphenol + O2 -> 2-Octaprenyl-6-methoxy-1,4-benzoquinone + H2O  (cytosol)
   Genes: 1265648.3.65.peg

11. 2-octaprenyl-6-methoxyphenol hydroxylase (anaerobic) (OMPHHX3), EC 1.14.13.-
   2-Octaprenyl-6-methoxyphenol + 2 ATP + 3 H2O + NAD+ -> 2-Octaprenyl-6-methoxy-1,4-benzoquinol + 2 ADP + 3 H+ + NADH + 2 phosphate  (cytosol)

12. 2-Octaprenyl-6-methoxy-benzoquinol methylase (OMBZLM), EC 2.1.1.201
   2-Octaprenyl-6-methoxy-1,4-benzoquinol + S-Adenosyl-L-methionine -> 2-Octaprenyl-3-methyl-6-methoxy- 1,4-benzoquinol + S-Adenosyl-L-homocysteine + H+  (cytosol)

13. 2-Octaprenyl-3-methyl-6-methoxy-1,4-benzoquinol hydroxylase (anaerobic) (OMMBLHX3), EC 1.14.13.-
   2-Octaprenyl-3-methyl-6-methoxy- 1,4-benzoquinol + 2 ATP + 3 H2O + NAD+ -> 2-Octaprenyl-3-methyl-5-hydroxy-6-methoxy-1,4-benzoquinol + 2 ADP + 3 H+ + NADH + 2 phosphate  (cytosol)

14. 3-Dimethylubiquinonol 3-methyltransferase (DMQMT), EC 2.1.1.64
   2-Octaprenyl-3-methyl-5-hydroxy-6-methoxy-1,4-benzoquinol + S-Adenosyl-L-methionine -> S-Adenosyl-L-homocysteine + H+ + Ubiquinol-8  (cytosol)

15. 2-Octaprenylphenol hydroxylase (anaerobic) (OPHHX3)
   2-Octaprenylphenol + 2 ATP + 3 H2O + NAD+ -> 2-Octaprenyl-6-hydroxyphenol + 2 ADP + 3 H+ + NADH + 2 phosphate  (cytosol)

16. isochorismate synthase (ICHORS), EC 5.4.99.6
   chorismate <-> Isochorismate  (cytosol)
   Genes: 1265648.3.595.peg

17. 2-succinyl-5-enolpyruvyl-6-hydroxy-3-cyclohexene-1-carboxylic-acid synthase (SEPHCHS), EC 2.2.1.9
   2-Oxoglutarate + H+ + Isochorismate -> 2-Succinyl-5-enolpyruvyl-6-hydroxy-3-cyclohexene-1-carboxylate + CO2  (cytosol)
   Genes: 1265648.3.596.peg

18. 2-succinyl-6-hydroxy-2,4-cyclohexadiene-1-carboxylate synthase (SHCHCS3), EC 4.2.99.20
   2-Succinyl-5-enolpyruvyl-6-hydroxy-3-cyclohexene-1-carboxylate -> 2-Succinyl-6-hydroxy-2,4-cyclohexadiene-1-carboxylate + Pyruvate  (cytosol)
   Genes: 1265648.3.597.peg

19. O-succinylbenzoate-CoA synthase (SUCBZS), EC 4.2.1.-
   2-Succinyl-6-hydroxy-2,4-cyclohexadiene-1-carboxylate -> H2O + o-Succinylbenzoate  (cytosol)
   Genes: 1265648.3.599.peg

20. o-succinylbenzoate-CoA ligase (SUCBZL), EC 6.2.1.26
   ATP + CoA + o-Succinylbenzoate -> AMP + Diphosphate + O-Succinylbenzoyl-CoA  (cytosol)
   Genes: 1265648.3.551.peg

21. 1,4-dihydroxy-2-naphthoyl-CoA synthase (DHNAS)
   H+ + O-Succinylbenzoyl-CoA -> 1,4-Dihydroxy-2-naphthoyl-CoA + H2O  (cytosol)
   Genes: SA42_RS10320

22. 1,4-dihydroxy-2-naphthoyl-CoA hydrolase (NCOAH)
   1,4-Dihydroxy-2-naphthoyl-CoA + H2O -> CoA + 1,4-Dihydroxy-2-naphthoate + H+  (cytosol)
   Genes: 1265648.3.181.peg

23. 1,4-dihydroxy-2-naphthoate octaprenyltransferase (DHNAOT)
   1,4-Dihydroxy-2-naphthoate + all-trans-Octaprenyl diphosphate -> 2-Demethylmenaquinone 8 + CO2 + H+ + Diphosphate  (cytosol)
   Genes: 1265648.3.1536.peg

24. naphthoate synthase (NPHS), EC 4.1.3.36
   O-Succinylbenzoyl-CoA -> CoA + 1,4-Dihydroxy-2-naphthoate  (cytosol)
   Genes: 1265648.3.598.peg

Genes: 1265648.3.281_16.peg, 1265648.3.65.peg, 1265648.3.3985.peg, 1265648.3.3623_1.peg, 1265648.3.1536.peg, SA42_RS10320, 1265648.3.2549_11.peg, 1265648.3.521_11.peg, 1265648.3.3624_4.peg, 1265648.3.595.peg, 1265648.3.181.peg, 1265648.3.62.peg, 1265648.3.598.peg, 1265648.3.3993_6.peg, 1265648.3.596.peg, 1265648.3.597.peg, 1265648.3.551.peg, 1265648.3.599.peg